D-Arginine and D-ornithine metabolism in Geobacillus sp. GHH01
Subsystem of Path2Models BMID000000142186, a genome-scale metabolic model of Geobacillus sp. GHH01. It holds 3 reactions and 1 gene.
The model assigns no subsystems; reactions are grouped by the KEGG pathway of their KEGG reaction, so a group may be only a fragment of its pathway. Arrows are two-way because the pipeline did not curate directions.

1. D-Arginine:2-oxoglutarate aminotransferase (MNXR15203_i), EC 2.6.1.21
   D-argininium(1+) + a 2-oxocarboxylate ⇌ 5-guanidino-2-oxopentanoate + a D-amino acid  (intracellular)
   Genes: GHH_c06250
   KEGG R02924

2. D-Ornithine:2-oxoglutarate aminotransferase (MNXR15056_i), EC 2.6.1.21
   D-ornithinium(1+) + a 2-oxocarboxylate ⇌ 5-amino-2-oxopentanoic acid zwitterion + a D-amino acid  (intracellular)
   Genes: GHH_c06250
   KEGG R02459

3. D-Ornithine:oxygen oxidoreductase (deaminating) (MNXR1771_i), EC 1.4.3.3
   NH4(+) + 5-amino-2-oxopentanoic acid zwitterion + hydrogen peroxide ⇌ D-ornithinium(1+) + H2O + dioxygen  (intracellular)
   Genes: GHH_c06250
   KEGG R02457